Thiamine metabolism in Campylobacter fetus subsp. testudinum Sp3
Subsystem of 1244529.3 (emmamglass/PATHGENN), a genome-scale metabolic model of Campylobacter fetus subsp. testudinum Sp3. It holds 7 reactions and 9 genes.
The model file names no subsystems; reactions are grouped by the subsystem or pathway that their identifiers have in BiGG, VMH, KEGG or MetaCyc, so a group may be only a fragment of its pathway.
The model names genes by KEGG entries, such as camp:CFT03427_0271. These are probably homologs, not this organism's own genes.

- Pyruvate + H+ + Glyceraldehyde3-phosphate -> CO2 + 1-deoxy-D-xylulose5-phosphate in the cytosol. 1-Deoxy-D-Xylulose-5-Phosphate Synthase (EC 2.2.1.7), encoded by camp:CFT03427_0271.
- Toxopyrimidine + ATP <-> ADP + H+ + 4-Amino-5-phosphomethyl-2-methylpyrimidine in the cytosol. Hydroxymethylpyrimidine Kinase (Phosphorylating) (EC 2.7.1.49), encoded by cfp:CR44_04875.
- 4-Amino-5-phosphomethyl-2-methylpyrimidine + ATP <-> ADP + 4-Amino-2-methyl-5-diphosphomethylpyrimidine in the cytosol. Hydroxymethylpyrimidine Phosphokinase (EC 2.7.4.7), encoded by cfp:CR44_04875.
- 4-Methyl-5--2-phosphoethyl-thiazole + 4-Amino-2-methyl-5-diphosphomethylpyrimidine + H+ <-> Thiamine phosphate + PPi in the cytosol. Tmp-Ppase (EC 2.5.1.3), encoded by cfp:CR44_06110 or pbk:Back11_63430 or cfp:CR44_03880.
- H2O + Thiamine phosphate -> Thiamin + Phosphate + H+ in the cytosol. Rxnqt-4191.D (EC 3.1.3.-, 3.1.3.100, 3.1.3.2), encoded by llm:llmg_1854 or psuu:Psuf_007680.
- H2O + TPP <-> Phosphate + H+ + Thiamine phosphate in the cytosol. Thiamin Diphosphate Phosphohydrolase (EC 3.6.1.15), encoded by psuu:Psuf_007680.
- ATP + Thiamine phosphate -> ADP + TPP in the cytosol. ATP:thiamin-phosphate phosphotransferase (EC 2.7.4.16), encoded by fin:KQS_13370 or camp:CFT03427_0093.

Genes: cfp:CR44_06110, pbk:Back11_63430, cfp:CR44_03880, llm:llmg_1854, psuu:Psuf_007680, camp:CFT03427_0271, cfp:CR44_04875, fin:KQS_13370, camp:CFT03427_0093